Model Exported from COBRA Toolbox (Chao-NNU/Pan-genome-sacle-metabolic-model-of-Aspergillus): Transport (part 1 of 2)
Organism: Aspergillus fumigatus
426 reactions and 12 genes.
The model file names no subsystems; reactions are grouped by the subsystem or pathway that their identifiers have in BiGG, VMH, KEGG or MetaCyc, so a group may be only a fragment of its pathway.

- sn-glycerol 3-phosphate(2-) [cytosol] + ubiquinone-6 [mitochondrion] → glycerone phosphate [cytosol] + ubiquinol-6 [mitochondrion]. sn-glycerol 3-phosphate:ubiquinone oxidoreductase (1.1.5.3), encoded by KAH2018227.1.
- (S)-dihydroorotate [cytosol] + ubiquinone-6 [mitochondrion] → orotate [cytosol] + ubiquinol-6 [mitochondrion]. (S)-dihydroorotate:quinone oxidoreductase (1.3.5.2), encoded by KAH2009824.1.
- H+ [cytosol] + orotate [cytosol] ⇌ H+ [extracellular] + orotate [extracellular]. Orotate export_1_0_0_1_0_1_0_0_1_0_1_0_0_1_0_1_0_0_1_0_1_0_0_1_0, no gene assigned.
- H+ [cytosol] + NADH(2-) [cytosol] + ubiquinone-6 [mitochondrion] → NAD(1-) [cytosol] + ubiquinol-6 [mitochondrion]. NADH:ubiquinone oxidoreductase (1.6.5.2|1.6.5.9|1.6.5.11 ), encoded by KAH2008162.1.
- 0.026 cardiolipin 1 g (monounsaturated) [mitochondrion] + 0.0145 phosphatidate 1 g (monounsaturated) [cytosol] + 0.3946 Phosphocholine 1 g (monounsaturated) [cytosol] + 0.3372 phosphatidylethanolamine 1 g (monounsaturated) [cytosol] + 0.0425 phosphoserine 1 g (monounsaturated) [cytosol] + 0.1853 1-phosphatidyl-1D-myo-inositol 1 gram (monounsaturated) [cytosol] → phospholipid 1 g [cytosol]. artificial, no gene assigned.
- ash 1 g [extracellular] → ash 1 g [cytosol]. ash 1 g export, no gene assigned.
- butyrate [cytosol] ⇌ butyrate [mitochondrion]. butanoate transport, no gene assigned.
- O-acetyl-L-carnitine [peroxisome] + L-carnitine [mitochondrion] ⇌ O-acetyl-L-carnitine [mitochondrion] + L-carnitine [peroxisome]. L-carnitine/O-acetyl-L-carnitine transport, no gene assigned.
- O-acetyl-L-carnitine [cytosol] + L-carnitine [mitochondrion] ⇌ O-acetyl-L-carnitine [mitochondrion] + L-carnitine [cytosol]. L-carnitine/O-acetyl-L-carnitine transport, no gene assigned.
- O-acetyl-L-carnitine [peroxisome] + L-carnitine [cytosol] ⇌ O-acetyl-L-carnitine [cytosol] + L-carnitine [peroxisome]. L-carnitine/O-acetyl-L-carnitine transport, no gene assigned.
- L-carnitine [mitochondrion] + O-propanoylcarnitine [cytosol] ⇌ L-carnitine [cytosol] + O-propanoylcarnitine [mitochondrion]. L-carnitine/O-propanoylcarnitine transport, no gene assigned.
- hydrogencarbonate [nucleus] ⇌ hydrogencarbonate [cytosol]. hydrogencarbonate transport, no gene assigned.
- decanoate [cytosol] ⇌ decanoate [peroxisome]. decanoate transport, no gene assigned.
- dodecanoate [cytosol] ⇌ dodecanoate [extracellular]. dodecanoate export, no gene assigned.
- (9Z,12Z,15Z)-alpha-linolenate [cytosol] ⇌ (9Z,12Z,15Z)-alpha-linolenate [extracellular]. (9Z.12Z.15Z)-alpha-linolenoyl-CoA export, no gene assigned.
- hexacosanoyl-CoA [cytosol] ⇌ hexacosanoyl-CoA [endoplasmic reticulum]. hexacosanoyl-CoA transport, no gene assigned.
- stearoyl-CoA(4-) [cytosol] ⇌ stearoyl-CoA(4-) [endoplasmic reticulum]. stearoyl-CoA(4-) transport, no gene assigned.
- malonyl-CoA(5-) [cytosol] ⇌ malonyl-CoA(5-) [endoplasmic reticulum]. malonyl-CoA transport, no gene assigned.
- dethiobiotin(1-) [cytosol] ⇌ dethiobiotin(1-) [mitochondrion]. dethiobiotin(1-) transport, no gene assigned.
- 5'-deoxyadenosine [cytosol] ⇌ 5'-deoxyadenosine [mitochondrion]. 5'-deoxyadenosine transport, no gene assigned.
- L-methionine zwitterion [cytosol] ⇌ L-methionine zwitterion [mitochondrion]. L-methionine zwitterion transport, no gene assigned.
- S-adenosyl-4-methylthio-2-oxobutanoate [cytosol] ⇌ S-adenosyl-4-methylthio-2-oxobutanoate [extracellular]. S-adenosyl-4-methylthio-2-oxobutanoate export, no gene assigned.
- 9xi-episterol [lipid particle] ⇌ 9xi-episterol [cytosol]. 9xi-episterol transport, no gene assigned.
- 9xi-episterol [cytosol] ⇌ 9xi-episterol [endoplasmic reticulum]. 9xi-episteroll transport, no gene assigned.
- ergosterol [lipid particle] ⇌ ergosterol [cytosol]. ergosterol transport, no gene assigned.
- ergosterol [cytosol] ⇌ ergosterol [endoplasmic reticulum]. ergosterol transport, no gene assigned.
- ergosterol [extracellular] ⇌ ergosterol [cytosol]. Ergosterol export, no gene assigned.
- lanosterol [lipid particle] ⇌ lanosterol [cytosol]. Lanosterol transport, no gene assigned.
- lanosterol [cytosol] ⇌ lanosterol [endoplasmic reticulum]. lanosterol transport, no gene assigned.
- lanosterol [extracellular] ⇌ lanosterol [cytosol]. Lanosterol export, no gene assigned.
- fecosterol [lipid particle] ⇌ fecosterol [cytosol]. fecosterol transport, no gene assigned.
- fecosterol [cytosol] ⇌ fecosterol [endoplasmic reticulum]. fecosterol transport, no gene assigned.
- fecosterol [extracellular] ⇌ fecosterol [cytosol]. fecosterol export_0_1_0_0_0_0_1_0_0_0_0_1_0_0_0_0_1_0_0_0_0_1_0_0_0, no gene assigned.
- zymosterol ester [lipid particle] ⇌ zymosterol ester [cytosol]. zymosterol ester transport, no gene assigned.
- zymosterol ester [cytosol] ⇌ zymosterol ester [endoplasmic reticulum]. zymosterol ester transport, no gene assigned.
- ergosteryl ester [lipid particle] ⇌ ergosterol ester [cytosol]. ergosterol ester transport, no gene assigned.
- ergosterol ester [cytosol] ⇌ ergosteryl ester [endoplasmic reticulum]. ergosterol ester transport, no gene assigned.
- ergosterol ester [extracellular] ⇌ ergosterol ester [cytosol]. ergosterol ester export_0_0_0_0_1_0_0_0_0_1_0_0_0_0_1_0_0_0_0_1_0_0_0_0_1, no gene assigned.
- episterol ester [lipid particle] ⇌ episterol ester [cytosol]. episterol ester transport, no gene assigned.
- episterol ester [cytosol] ⇌ episterol ester [endoplasmic reticulum]. episterol ester transport, no gene assigned.
- fecosterol ester [lipid particle] ⇌ fecosterol ester [cytosol]. fecosterol ester transport, no gene assigned.
- fecosterol ester [cytosol] ⇌ fecosterol ester [endoplasmic reticulum]. fecosterol ester transport, no gene assigned.
- fecosterol ester [extracellular] ⇌ fecosterol ester [cytosol]. fecosterol ester export_0_1_0_0_0_0_1_0_0_0_0_1_0_0_0_0_1_0_0_0_0_1_0_0_0, no gene assigned.
- lanosteryl ester [lipid particle] ⇌ lanosterol ester [cytosol]. lanosterol ester transport, no gene assigned.
- lanosterol ester [cytosol] ⇌ lanosteryl ester [endoplasmic reticulum]. lanosterol ester transport, no gene assigned.
- lanosterol ester [extracellular] ⇌ lanosterol ester [cytosol]. lanosterol ester export, no gene assigned.
- siroheme(8-) [cytosol] ⇌ siroheme(8-) [extracellular]. siroheme export, no gene assigned.
- ferricytochrome c [cytosol] ⇌ ferricytochrome c [mitochondrion]. ferricytochrome c transport, no gene assigned.
- 2 ferricytochrome c [mitochondrion] + (S)-lactate [cytosol] → 2 ferrocytochrome c [mitochondrion] + 2 H+ [cytosol] + pyruvate [cytosol]. L-lactate dehydrogenase (cytochrome) (1.1.2.3), encoded by KAH2019014.1 or KAH2006834.1 or KAH2001503.1.
- ferrocytochrome c [cytosol] ⇌ ferrocytochrome c [mitochondrion]. ferrocytochrome c transport, no gene assigned.
- H+ [cytosol] + pyruvate [cytosol] ⇌ H+ [mitochondrion] + pyruvate [mitochondrion]. Pyruvate transport, no gene assigned.
- H+ [cytosol] + pyruvate [cytosol] ⇌ H+ [peroxisome] + pyruvate [peroxisome]. Pyruvate transport, no gene assigned.
- H+ [cytosol] + pyruvate [cytosol] ⇌ H+ [extracellular] + pyruvate [extracellular]. Pyruvate export, no gene assigned.
- 2 ferricytochrome c [mitochondrion] + (R)-lactate [cytosol] → 2 ferrocytochrome c [mitochondrion] + 2 H+ [cytosol] + pyruvate [cytosol]. D-lactate dehydrogenase (cytochrome) (1.1.2.4), encoded by KAH2012465.1.
- octanoate [cytosol] ⇌ octanoate [extracellular]. octanoate export, no gene assigned.
- octanoate [cytosol] ⇌ octanoate [peroxisome]. octanoate transport, no gene assigned.
- dihydrofolate(2-) [cytosol] ⇌ dihydrofolate(2-) [mitochondrion]. dihydrofolate(2-) transport, no gene assigned.
- pseudouridine [cytosol] ⇌ pseudouridine [extracellular]. pseudouridine export, no gene assigned.
- guaiacol [cytosol] ⇌ guaiacol [extracellular]. guaiacol export, no gene assigned.
- putrescine [cytosol] ⇌ putrescine [extracellular]. putrescine export, no gene assigned.
- fatty acid [lipid particle] ⇌ fatty acid [cytosol]. fatty acid transport, no gene assigned.
- fatty acid [cytosol] ⇌ fatty acid [mitochondrion]. Fatty acid transport, no gene assigned.
- acyl-CoA [cytosol] ⇌ acyl-CoA [mitochondrion]. acyl-CoA transport, no gene assigned.
- acyl-CoA [cytosol] ⇌ acyl-CoA [endoplasmic reticulum]. acyl-CoA transport, no gene assigned.
- oxaloacetate(2-) [cytosol] ⇌ oxaloacetate(2-) [peroxisome]. oxaloacetate(2-) transport, no gene assigned.
- ceramide D (C26) [cytosol] ⇌ ceramide D (C26) [extracellular]. ceramide C (C26) export, no gene assigned.
- meso-butane-2,3-diol [cytosol] ⇌ meso-butane-2,3-diol [extracellular]. meso-butane-2.3-diol export, no gene assigned.
- 2-dehydropantoate [cytosol] ⇌ 2-dehydropantoate [mitochondrion]. 2-dehydropantoate transport, no gene assigned.
- (2-hydroxyphenyl)acetate [cytosol] + H+ [cytosol] ⇌ (2-hydroxyphenyl)acetate [extracellular] + H+ [extracellular]. (2-hydroxyphenyl)acetate export, no gene assigned.
- 2-oxobutanoate [cytosol] ⇌ 2-oxobutanoate [mitochondrion]. 2-Oxobutanoate transport, no gene assigned.
- 2-oxoadipate(2-) [mitochondrion] → 2-oxoadipate(2-) [cytosol]. 2-oxoadipate(2-) transport, no gene assigned.
- 2-oxoadipate(2-) [mitochondrion] + 2-oxoglutarate [cytosol] ⇌ 2-oxoadipate(2-) [cytosol] + 2-oxoglutarate [mitochondrion]. 2-oxoglutarate(2-)/2-oxoadipate(2-) transport, no gene assigned.
- 2-oxoglutarate [cytosol] + (S)-malate [mitochondrion] ⇌ 2-oxoglutarate [mitochondrion] + (S)-malate [cytosol]. 2-oxoglutarate(2-)/(S)-malate(2-) transport, no gene assigned.
- citrate(3-) [cytosol] + (S)-malate [mitochondrion] ⇌ citrate(3-) [mitochondrion] + (S)-malate [cytosol]. (S)-malate(2-)/citrate(3-) transport, no gene assigned.
- 2-oxoglutarate [cytosol] + citrate(3-) [mitochondrion] → 2-oxoglutarate [mitochondrion] + citrate(3-) [cytosol]. 2-oxoglutarate(2-) transport, no gene assigned.
- citrate(3-) [cytosol] + isocitric acid [mitochondrion] ⇌ citrate(3-) [mitochondrion] + isocitric acid [cytosol]. citrate/isocitric acid transport, no gene assigned.
- isocitric acid [cytosol] ⇌ isocitric acid [peroxisome]. isocitric acid transport_1_1_1_1_1_1_1_1_1_1_1_1_1_1_1_1_1_0_1_0, no gene assigned.
- citrate(3-) [cytosol] + isocitric acid [peroxisome] ⇌ citrate(3-) [peroxisome] + isocitric acid [cytosol]. citrate/isocitric acid transport, no gene assigned.
- H+ [extracellular] + isocitric acid [extracellular] ⇌ H+ [cytosol] + isocitric acid [cytosol]. isocitric acid export, no gene assigned.
- citrate(3-) [extracellular] + H+ [extracellular] ⇌ citrate(3-) [cytosol] + H+ [cytosol]. citrate(3-) export_0_1_1_1_1_0_1_1_1_1_0_1_1_1_1_0_1_1_1_1_0_1_1_1_1, no gene assigned.
- (S)-malate [cytosol] + succinate(2-) [mitochondrion] ⇌ (S)-malate [mitochondrion] + succinate(2-) [cytosol]. (S)-malate(2-) transport, no gene assigned.
- fumarate(2-) [mitochondrion] + succinate(2-) [cytosol] ⇌ fumarate(2-) [cytosol] + succinate(2-) [mitochondrion]. succinate(2-) transport (1.3.99.1), no gene assigned.
- fumarate(2-) [extracellular] + 2 H+ [extracellular] ⇌ fumarate(2-) [cytosol] + 2 H+ [cytosol]. fumarate(2-) export, no gene assigned.
- 2 H+ [extracellular] + succinate(2-) [extracellular] ⇌ 2 H+ [cytosol] + succinate(2-) [cytosol]. succinate(2-) export, no gene assigned.
- phosphate [mitochondrion] + succinate(2-) [cytosol] → phosphate [cytosol] + succinate(2-) [mitochondrion]. succinate(2-) transport_1_0_1_1_1_1_0_1_1_1_1_0_1_1_1_1_1_1_1_1_1_0_1_1_1, no gene assigned.
- (S)-malate [cytosol] → (S)-malate [extracellular]. (S)-malate export, no gene assigned.
- (S)-malate [cytosol] + phosphate [mitochondrion] → (S)-malate [mitochondrion] + phosphate [cytosol]. (S)-malate(2-) transport_0_1_1_0_0_0_1_1_0_0_0_1_1_0_0_0_1_1_0_0_0_1_1_0_0, no gene assigned.
- 3-methyl-2-oxobutanoate [mitochondrion] → 3-methyl-2-oxobutanoate [cytosol]. 3-Methyl-2-oxobutanoate transport, no gene assigned.
- (S)-3-methyl-2-oxopentanoate [extracellular] ⇌ (S)-3-methyl-2-oxopentanoate [cytosol]. (S)-3-methyl-2-oxopentanoate export, no gene assigned.
- (S)-3-methyl-2-oxopentanoate [cytosol] ⇌ (S)-3-methyl-2-oxopentanoate [mitochondrion]. (S)-3-methyl-2-oxopentanoate transport, no gene assigned.
- 4-methyl-2-oxopentanoate [cytosol] ⇌ 4-methyl-2-oxopentanoate [mitochondrion]. 4-Methyl-2-oxopentanoate transport, no gene assigned.
- 5S,8R-DiHODE [cytosol] ⇌ 5S,8R-DiHODE [extracellular]. 5S.8R-DiHODE export, no gene assigned.
- 5-amino-4-oxopentanoate [cytosol] ⇌ 5-amino-4-oxopentanoate [mitochondrion]. 5-amino-4-oxopentanoate transport, no gene assigned.
- N-acetyl-D-glucosamine [extracellular] ⇌ N-acetyl-D-glucosamine [cytosol]. N-Acetyl-D-glucosamine export, no gene assigned.
- S-adenosyl-L-homocysteine zwitterion [cytosol] ⇌ S-adenosyl-L-homocysteine zwitterion [mitochondrion]. S-adenosyl-L-homocysteine zwitterion transport, no gene assigned.
- (R,R)-butane-2,3-diol [cytosol] ⇌ (R,R)-butane-2,3-diol [extracellular]. (R.R)-butane-2.3-diol export, no gene assigned.
- CO2 [extracellular] ⇌ CO2 [cytosol]. carbon dioxide export, no gene assigned.
- CO2 [cytosol] ⇌ CO2 [mitochondrion]. carbon dioxide transport, no gene assigned.
- CO2 [nucleus] ⇌ CO2 [cytosol]. carbon dioxide transport, no gene assigned.
- CO2 [cytosol] ⇌ CO2 [endoplasmic reticulum]. carbon dioxide transport, no gene assigned.
- CO2 [cytosol] ⇌ CO2 [peroxisome]. carbon dioxide transport, no gene assigned.
- coenzyme A(4-) [cytosol] ⇌ coenzyme A(4-) [endoplasmic reticulum]. coenzyme A(4-) transport, no gene assigned.
- coenzyme A(4-) [cytosol] ⇌ coenzyme A(4-) [peroxisome]. coenzyme A(4-) transport, no gene assigned.
- CMP(2-) [mitochondrion] + CTP(4-) [cytosol] + 2 H+ [cytosol] → CMP(2-) [cytosol] + CTP(4-) [mitochondrion] + 2 H+ [mitochondrion]. CMP(2-) transport, no gene assigned.
- CMP(2-) [extracellular] + H+ [extracellular] ⇌ CMP(2-) [cytosol] + H+ [cytosol]. CMP(2-) export, no gene assigned.
- ent-kaurene [cytosol] ⇌ ent-kaurene [extracellular]. ent-Kaurene export, no gene assigned.
- ethylene glycol [extracellular] ⇌ ethylene glycol [cytosol]. ethylene glycol export, no gene assigned.
- ethanol [cytosol] ⇌ ethanol [extracellular]. Ethanol export, no gene assigned.
- iron(2+) [extracellular] + 2 H+ [extracellular] ⇌ iron(2+) [cytosol] + 2 H+ [cytosol]. iron(2+) export, no gene assigned.
- iron(2+) [cytosol] ⇌ iron(2+) [mitochondrion]. iron(2+) transport, no gene assigned.
- formate [mitochondrion] ⇌ formate [cytosol]. Formate transport, no gene assigned.
- formate [cytosol] ⇌ formate [endoplasmic reticulum]. Formate transport, no gene assigned.
- formate [extracellular] ⇌ formate [cytosol]. Formate export_1_0_1_1_1_1_0_1_1_1_1_0_1_1_1_1_0_1_1_1_1_0_1_1_1, no gene assigned.
- 2-trans,6-trans-farnesyl diphosphate(3-) [cytosol] ⇌ 2-trans,6-trans-farnesyl diphosphate(3-) [mitochondrion]. 2-trans.6-trans-farnesyl diphosphate(3-) transport, no gene assigned.
- 2-trans,6-trans-farnesyl diphosphate(3-) [cytosol] ⇌ 2-trans,6-trans-farnesyl diphosphate(3-) [endoplasmic reticulum]. 2-trans.6-trans-farnesyl diphosphate(3-) transport, no gene assigned.
- D-fructose [extracellular] ⇌ D-fructose [cytosol]. D-Fructose export, no gene assigned.
- D-fructose [extracellular] + H+ [extracellular] ⇌ D-fructose [cytosol] + H+ [cytosol]. D-Fructose export, no gene assigned.
- alpha-D-glucose [extracellular] ⇌ alpha-D-glucose [cytosol]. D-glucose export, no gene assigned.
- D-glucopyranuronate [extracellular] ⇌ D-glucopyranuronate [cytosol]. D-glucopyranuronate export, no gene assigned.
- glyoxylate [cytosol] ⇌ glyoxylate [mitochondrion]. Glyoxylate transport, no gene assigned.
- glyoxylate [cytosol] ⇌ glyoxylate [peroxisome]. Glyoxylate transport, no gene assigned.
- glycine betaine [extracellular] + H+ [extracellular] ⇌ glycine betaine [cytosol] + H+ [cytosol]. Glycine betaine export, no gene assigned.
- sn-glycerol 3-phosphate(2-) [cytosol] → sn-glycerol 3-phosphate(2-) [mitochondrion]. sn-glycerol 3-phosphate(2-) transport, no gene assigned.
- oxidized glutathione [extracellular] ⇌ oxidized glutathione [cytosol]. Oxidized glutathione export, no gene assigned.
- oxidized glutathione [cytosol] + 2 reduced glutathione [mitochondrion] ⇌ oxidized glutathione [mitochondrion] + 2 reduced glutathione [cytosol]. glutathione transport, no gene assigned.
- reduced glutathione [extracellular] ⇌ reduced glutathione [cytosol]. Reduced glutathione export, no gene assigned.
- H2O [extracellular] ⇌ H2O [cytosol]. water export, no gene assigned.
- H2O [lipid particle] ⇌ H2O [cytosol]. water transport, no gene assigned.
- H2O [cytosol] ⇌ H2O [mitochondrion]. water transport, no gene assigned.
- H2O [nucleus] ⇌ H2O [cytosol]. water transport, no gene assigned.
- H2O [cytosol] ⇌ H2O [endoplasmic reticulum]. water transport, no gene assigned.
- H2O [peroxisome] ⇌ H2O [cytosol]. water transport, no gene assigned.
- hydrogen sulfide [cytosol] ⇌ hydrogen sulfide [mitochondrion]. Hydrogen sulfide transport, no gene assigned.
- (2R)-homocitrate(3-) [cytosol] → (2R)-homocitrate(3-) [mitochondrion]. (2R)-homocitrate(3-) transport, no gene assigned.
- H+ [cytosol] + hexanoate [cytosol] ⇌ H+ [extracellular] + hexanoate [extracellular]. hexanoate export, no gene assigned.
- (4-hydroxyphenyl)acetate [cytosol] + H+ [cytosol] ⇌ (4-hydroxyphenyl)acetate [extracellular] + H+ [extracellular]. (4-Hydroxyphenyl)acetate export, no gene assigned.
- L-isoleucine zwitterion [mitochondrion] ⇌ L-isoleucine zwitterion [cytosol]. L-isoleucine zwitterion transport, no gene assigned.
- H+ [extracellular] + L-isoleucine zwitterion [extracellular] ⇌ H+ [cytosol] + L-isoleucine zwitterion [cytosol]. L-isoleucine zwitterion export_0_1_1_1_1_0_1_1_1_1_0_1_1_1_1_0_1_1_1_1_0_1_1_1_1, no gene assigned.
- 3-(indol-3-yl)pyruvate [extracellular] ⇌ 3-(indol-3-yl)pyruvate [cytosol]. 3-(indol-3-yl)pyruvate export, no gene assigned.
- H+ [extracellular] + inosine [extracellular] ⇌ H+ [cytosol] + inosine [cytosol]. Inosine export, no gene assigned.
- isopentenyl diphosphate [cytosol] ⇌ isopentenyl diphosphate [mitochondrion]. isopentenyl diphosphate(3-) transport, no gene assigned.
- D-mannose [extracellular] ⇌ D-mannose [cytosol]. D-Mannose export, no gene assigned.
- H+ [extracellular] + D-mannose [extracellular] ⇌ H+ [cytosol] + D-mannose [cytosol]. D-Mannose export, no gene assigned.
- methanol [extracellular] ⇌ methanol [cytosol]. Methanol export, no gene assigned.
- ammonium [extracellular] ⇌ ammonium [cytosol]. Ammonium export, no gene assigned.
- ammonium [cytosol] ⇌ ammonium [mitochondrion]. Ammonium transport, no gene assigned.
- dioxygen [extracellular] ⇌ dioxygen [cytosol]. dioxygen export, no gene assigned.
- dioxygen [cytosol] ⇌ dioxygen [mitochondrion]. dioxygen transport, no gene assigned.
- dioxygen [cytosol] ⇌ dioxygen [endoplasmic reticulum]. dioxygen transport, no gene assigned.
- 4alpha-hydroxymethyl-5alpha-cholesta-8,24-dien-3beta-ol [endoplasmic reticulum] + 2 ferrocytochrome b5 [cytosol] + 2 H+ [endoplasmic reticulum] + dioxygen [endoplasmic reticulum] → 4alpha-formyl-5alpha-cholesta-8,24-dien-3beta-ol [endoplasmic reticulum] + 2 ferricytochrome b5 [cytosol] + 2 H2O [endoplasmic reticulum]. methylsterol monooxygenase (1.14.18.9), encoded by KAH2004059.1.
- 4alpha-formyl-5alpha-cholesta-8,24-dien-3beta-ol [endoplasmic reticulum] + 2 ferrocytochrome b5 [cytosol] + H+ [endoplasmic reticulum] + dioxygen [endoplasmic reticulum] → 2 ferricytochrome b5 [cytosol] + H2O [endoplasmic reticulum] + 4alpha-carboxy-5alpha-cholesta-8,24-dien-3beta-ol [endoplasmic reticulum]. methylsterol monooxygenase (1.14.18.9), encoded by KAH2004059.1.
- 4alpha-methylzymosterol [endoplasmic reticulum] + 2 ferrocytochrome b5 [cytosol] + 2 H+ [endoplasmic reticulum] + dioxygen [endoplasmic reticulum] → 4alpha-hydroxymethyl-5alpha-cholesta-8,24-dien-3beta-ol [endoplasmic reticulum] + 2 ferricytochrome b5 [cytosol] + H2O [endoplasmic reticulum]. methylsterol monooxygenase (1.14.18.9), encoded by KAH2004059.1.
- 14-demethyllanosterol [endoplasmic reticulum] + 2 ferrocytochrome b5 [cytosol] + 2 H+ [endoplasmic reticulum] + dioxygen [endoplasmic reticulum] → 4alpha-hydroxymethyl-4beta-methyl-5alpha-cholesta-8,24-dien-3beta-ol [endoplasmic reticulum] + 2 ferricytochrome b5 [cytosol] + H2O [endoplasmic reticulum]. methylsterol monooxygenase (1.14.18.9), encoded by KAH2004059.1.
- 4alpha-hydroxymethyl-4beta-methyl-5alpha-cholesta-8,24-dien-3beta-ol [endoplasmic reticulum] + 2 ferrocytochrome b5 [cytosol] + 2 H+ [endoplasmic reticulum] + dioxygen [endoplasmic reticulum] → 4alpha-formyl-4beta-methyl-5alpha-cholesta-8,24-dien-3beta-ol [endoplasmic reticulum] + 2 ferricytochrome b5 [cytosol] + 2 H2O [endoplasmic reticulum]. methylsterol monooxygenase (1.14.18.9), encoded by KAH2004059.1.
- 4alpha-formyl-4beta-methyl-5alpha-cholesta-8,24-dien-3beta-ol [endoplasmic reticulum] + 2 ferrocytochrome b5 [cytosol] + H+ [endoplasmic reticulum] + dioxygen [endoplasmic reticulum] → 4beta-methylzymosterol-4alpha-carboxylate [endoplasmic reticulum] + 2 ferricytochrome b5 [cytosol] + H2O [endoplasmic reticulum]. methylsterol monooxygenase (1.14.18.9), encoded by KAH2004059.1.
- dioxygen [cytosol] ⇌ dioxygen [peroxisome]. dioxygen transport, no gene assigned.
- H+ [cytosol] + oxaloacetate(2-) [cytosol] ⇌ H+ [mitochondrion] + oxaloacetate(2-) [mitochondrion]. oxaloacetate(2-) transport_1_1_1_1_1_1_1_1_1_1_1_1_1_1_1_1_1_1_0, no gene assigned.
- H+ [cytosol] + L-ornithinium(1+) [mitochondrion] ⇌ H+ [mitochondrion] + L-ornithinium(1+) [cytosol]. L-ornithinium(1+) transport, no gene assigned.
- H+ [extracellular] + L-ornithinium(1+) [extracellular] ⇌ H+ [cytosol] + L-ornithinium(1+) [cytosol]. L-ornithinium(1+) export, no gene assigned.
- D-pantetheine 4'-phosphate(2-) [cytosol] ⇌ D-pantetheine 4'-phosphate(2-) [mitochondrion]. D-pantetheine 4'-phosphate(2-) transport, no gene assigned.
- phosphatidate [cytosol] ⇌ phosphatidate [mitochondrion]. phosphatidate(2-) transport, no gene assigned.
- tetrahydropteroyltri-L-glutamate(4-) [cytosol] ⇌ tetrahydropteroyltri-L-glutamate(4-) [extracellular]. tetrahydropteroyltri-L-glutamate(4-) transport, no gene assigned.
- phosphatidylethanolamine zwitterion [cytosol] ⇌ phosphatidylethanolamine zwitterion [mitochondrion]. phosphatidylethanolamine zwitterion transport, no gene assigned.
- H+ [extracellular] + phosphate [extracellular] ⇌ H+ [cytosol] + phosphate [cytosol]. hydrogenphosphate export, no gene assigned.
- H+ [cytosol] + phosphate [cytosol] ⇌ H+ [mitochondrion] + phosphate [mitochondrion]. hydrogenphosphate transport, no gene assigned.
- H+ [cytosol] + phosphate [cytosol] ⇌ H+ [endoplasmic reticulum] + phosphate [endoplasmic reticulum]. hydrogenphosphate transport, no gene assigned.
- H+ [extracellular] + propionate [cytosol] ⇌ H+ [cytosol] + propionate [extracellular]. propionate export, no gene assigned.
- propionate [cytosol] ⇌ propionate [extracellular]. propionate export, no gene assigned.
- H+ [cytosol] + propionate [cytosol] ⇌ H+ [mitochondrion] + propionate [mitochondrion]. propionate transport, no gene assigned.
- propionate [cytosol] ⇌ propionate [mitochondrion]. propionate transport, no gene assigned.
- protoporphyrinogen(2-) [cytosol] ⇌ protoporphyrinogen(2-) [mitochondrion]. protoporphyrinogen(2-) transport, no gene assigned.
- H+ [cytosol] + 3-sn-phosphatidyl-L-serine(1-) [cytosol] ⇌ H+ [mitochondrion] + 3-sn-phosphatidyl-L-serine(1-) [mitochondrion]. 3-sn-phosphatidyl-L-serine(1-) transport, no gene assigned.
- D-ribitol [extracellular] ⇌ D-ribitol [cytosol]. D-ribitol export, no gene assigned.
- H+ [extracellular] + D-ribitol [extracellular] ⇌ H+ [cytosol] + D-ribitol [cytosol]. D-ribitol export, no gene assigned.
- NADP(3-) [cytosol] ⇌ NADP(3-) [endoplasmic reticulum]. NADP(3-) transport, no gene assigned.
- NADPH(4-) [cytosol] ⇌ NADPH(4-) [endoplasmic reticulum]. NADPH(4-) transport, no gene assigned.
- D-sorbitol [extracellular] ⇌ D-sorbitol [cytosol]. D-sorbitol export, no gene assigned.
- H+ [extracellular] + D-sorbitol [extracellular] ⇌ H+ [cytosol] + D-sorbitol [cytosol]. D-sorbitol export, no gene assigned.
- sulfate [extracellular] ⇌ sulfate [cytosol]. Sulfate export, no gene assigned.
- L-sorbopyranose [extracellular] ⇌ L-sorbopyranose [cytosol]. L-sorbopyranose export, no gene assigned.
- H+ [extracellular] + L-sorbopyranose [extracellular] ⇌ H+ [cytosol] + L-sorbopyranose [cytosol]. L-sorbopyranose export, no gene assigned.
- H+ [cytosol] ⇌ H+ [extracellular]. hydrogen export, no gene assigned.
- H+ [nucleus] ⇌ H+ [cytosol]. hydrogen transport, no gene assigned.
- H+ [cytosol] ⇌ H+ [endoplasmic reticulum]. hydrogen transport, no gene assigned.
- H+ [cytosol] ⇌ H+ [peroxisome]. hydrogen transport, no gene assigned.
- (6S)-5,6,7,8-tetrahydrofolate [cytosol] ⇌ (6S)-5,6,7,8-tetrahydrofolate [mitochondrion]. (6S)-5.6.7.8-tetrahydrofolate(2-) transport, no gene assigned.
- H+ [extracellular] + alpha,alpha-trehalose [extracellular] ⇌ H+ [cytosol] + alpha,alpha-trehalose [cytosol]. alpha.alpha-trehalose export, no gene assigned.
- alpha,alpha-trehalose [extracellular] ⇌ alpha,alpha-trehalose [cytosol]. alpha.alpha-trehalose export, no gene assigned.
- 2 H+ [cytosol] + UMP(2-) [mitochondrion] + UTP(4-) [cytosol] ⇌ 2 H+ [mitochondrion] + UMP(2-) [cytosol] + UTP(4-) [mitochondrion]. UTP(4-) transport, no gene assigned.
- H+ [extracellular] + UMP(2-) [extracellular] ⇌ H+ [cytosol] + UMP(2-) [cytosol]. UMP(2-) export, no gene assigned.
- H+ [extracellular] + xanthosine [extracellular] ⇌ H+ [cytosol] + xanthosine [cytosol]. Xanthosine export, no gene assigned.
- zymosterol [lipid particle] ⇌ zymosterol [cytosol]. zymosterol transport, no gene assigned.
- zymosterol [endoplasmic reticulum] ⇌ zymosterol [cytosol]. zymosterol transport, no gene assigned.
- zymosterol [extracellular] ⇌ zymosterol [cytosol]. zymosterol export, no gene assigned.
- 2-deoxy-D-ribose 5-phosphate [cytosol] → 2-deoxy-D-ribose 5-phosphate [extracellular]. 2-Deoxy-D-ribose 5-phosphate export, no gene assigned.
- 2-dehydro-D-gluconate [cytosol] → 2-dehydro-D-gluconate [extracellular]. 2-dehydro-D-gluconate export, no gene assigned.
- diphosphate(3-) [peroxisome] ⇌ diphosphate(3-) [cytosol]. diphosphate(3-) transport, no gene assigned.
- diphosphate(3-) [cytosol] → diphosphate(3-) [extracellular]. diphosphate(3-) export, no gene assigned.
- hexadecanal [cytosol] → hexadecanal [extracellular]. hexadecanal export, no gene assigned.
- 14-demethyllanosterol [endoplasmic reticulum] ⇌ 14-demethyllanosterol [cytosol]. 14-demethyllanosterol transport, no gene assigned.
- N-acetyl-L-glutamate(2-) [mitochondrion] → N-acetyl-L-glutamate(2-) [cytosol]. N-acetyl-L-glutamate(2-) transport, no gene assigned.
- N-acetyl-L-glutamate(2-) [cytosol] → N-acetyl-L-glutamate(2-) [extracellular]. N-acetyl-L-glutamate(2-) export, no gene assigned.
- cholesterol ester [lipid particle] ⇌ cholesterol ester [cytosol]. cholesterol ester transport, no gene assigned.
- cholesterol ester [cytosol] ⇌ cholesterol ester [extracellular]. Cholesterol ester export, no gene assigned.
- cholesterol [lipid particle] ⇌ cholesterol [cytosol]. cholesterol transport, no gene assigned.
- cholesterol [cytosol] ⇌ cholesterol [extracellular]. Cholesterol export, no gene assigned.
- cholesterol [cytosol] ⇌ cholesterol [endoplasmic reticulum]. Cholesterol transport_1_0_1_1_0_1_0_1_1_0_1_0_1_1_0_1_0_1_1_0_1_0_1_1_0, no gene assigned.
- H2O [cytosol] + ubiquinone-6 [mitochondrion] + spermidine(3+) [cytosol] → trimethylenediaminium(2+) [cytosol] + 4-ammoniobutanal [cytosol] + ubiquinol-6 [mitochondrion]. deoxyhypusine synthase, cytosolic/mitochondrial (EC 2.5.1.46), encoded by KAH2012929.1.
- 4-ammoniobutanal [cytosol] ⇌ 4-ammoniobutanal [extracellular]. 4-ammoniobutanal export, no gene assigned.
- hexanoate [cytosol] ⇌ hexanoate [peroxisome]. hexanoate transport, no gene assigned.
- (3Z)-octenoate [cytosol] ⇌ (3Z)-octenoate [mitochondrion]. (3Z)-octenoate transport, no gene assigned.
- (3Z)-octenoate [cytosol] ⇌ (3Z)-octenoate [peroxisome]. (3Z)-octenoate transport, no gene assigned.
- (9Z)-hexadecenoate [cytosol] ⇌ (9Z)-hexadecenoate [extracellular]. (9Z)-hexadecenoate export, no gene assigned.
- (9Z)-oleate [cytosol] ⇌ (9Z)-oleate [extracellular]. (9Z)-octadecenoate export, no gene assigned.
- behenate [cytosol] ⇌ behenate [extracellular]. behenate export, no gene assigned.